Pathway: Sulfur cycle - Aerococcus urinae
KEGG pathway aun01320
Organism: Aerococcus urinae (Prokaryotes > Bacteria > Bacilli > Aerococcus)
The steps and any description are KEGG's general ones. This genome's genes are matched to them by orthology.
Only part of this genome's gene assignments is listed here.
Class: Pathway map

Sulfur is one of the six most common chemical elements CHNOPS that constitute living organisms. This map shows a biogeochemical cycle of sulfur compounds and how different microorganisms are responsible for chemical transformations under different environments including atmospheric, hydrospheric and lithospheric environments. Details of chemical reactions and responsible enzymes are shown in map00920 for Sulfur metabolism. Here chemical transformations are represented by KEGG modules, including sulfur reduction from elemental sulfur to hydrogen sulfide by sulfur-reducing bacteria and archaea, sulfide oxidation from hydrogen sulfide to elemental sulfur by sulfur-oxidizing phototrophs, sulfur oxidataion from thiosulfate to sulfate by sulfur-oxidizing chemotrophs, dissimilatory sulfate reduction by sulfate-reducing bacteria and archaea, and assimilatory sulfate reduction by both prokaryotes and eukaryotes excluding animals.

## Reactions
* Hydrogen sulfide => L-Cysteine. O-Acetyl-L-serine + Hydrogen sulfide <=> L-Cysteine + Acetate (R00897, EC 2.5.1.47). Catalysed by cysteine synthase: AWM73_05765, AWM73_07025.

## Modules complete in this genome
* Cysteine biosynthesis, serine => cysteine (M00021)
